One subsystem of Unconfirmed_Organism:___SEED_model (rprops/Ramlibacter--CW), a genome-scale metabolic model of an organism or community that the file does not name: 12 reactions and 16 genes.
The model file names no subsystems; reactions are grouped by the subsystem or pathway that their identifiers have in BiGG, VMH, KEGG or MetaCyc, so a group may be only a fragment of its pathway.

reaction | equation | compartment | EC | gene rule | PMID
ATP pyruvate 2 O phosphotransferase | ATP + Pyruvate <=> ADP + Phosphoenolpyruvate + H+ | cytosol_0 | 2.7.1.40 | Ga0182879_10302 | -
2 phospho D glycerate hydro lyase phosphoenolpyruvate forming | 2-Phospho-D-glycerate <=> H2O + Phosphoenolpyruvate | cytosol_0 | 4.2.1.11 | Ga0182879_102812 | -
2-Phospho-D-glycerate 2,3-phosphomutase | 2-Phospho-D-glycerate <=> 3-Phosphoglycerate | cytosol_0 | 5.4.2.1, 5.4.2.11, 5.4.2.12 | Ga0182879_104220 | -
ATP:3-phospho-D-glycerate 1-phosphotransferase | ATP + 3-Phosphoglycerate <=> ADP + 1,3-Bisphospho-D-glycerate | cytosol_0 | 2.7.2.3 | Ga0182879_10301 | -
3 phospho D glycerate 1 2 phosphomutase | H+ + 1,3-Bisphospho-D-glycerate <=> DPG | cytosol_0 | 5.4.2.1, 5.4.2.4 | Ga0182879_10755 | -
D-Glyceraldehyde-3-phosphate:NADP+ oxidoreductase(phosphorylating) | NADPH + H+ + 1,3-Bisphospho-D-glycerate => NADP + Phosphate + Glyceraldehyde3-phosphate | cytosol_0 | 1.2.1.13, 1.2.1.59 | Ga0182879_10975 | -
Ethanol:NAD+ oxidoreductase | NAD + Ethanol <=> NADH + H+ + Acetaldehyde | cytosol_0 | 1.1.1.1, 1.1.1.71 | (Ga0182879_101648 or Ga0182879_101365 or Ga0182879_109839) or (Ga0182879_109839 or Ga0182879_101365 or Ga0182879_101648) | -
Acetaldehyde:NAD+ oxidoreductase | H2O + NAD + Acetaldehyde => NADH + Acetate + 2 H+ | cytosol_0 | 1.2.1.3, 1.2.1.5 | Ga0182879_101115 or Ga0182879_10892 | -
Acetate:CoA ligase (AMP-forming) | ATP + CoA + Acetate <=> PPi + AMP + Acetyl-CoA + H+ | cytosol_0 | 6.2.1.1 | Ga0182879_105879 or Ga0182879_104920 | -
alpha-D-Glucose 1-phosphate 1,6-phosphomutase | Glucose-1-phosphate <=> D-glucose-6-phosphate | cytosol_0 | 5.4.2.2, 5.4.2.5 | Ga0182879_10755 | -
2-(alpha-Hydroxyethyl)thiamine diphosphate:lipoamide | Lipoamide + 2-Hydroxyethyl-ThPP <=> TPP + S-Acetyldihydrolipoamide | cytosol_0 | 1.2.4.1 | Ga0182879_106331 | -
pyruvate thiamin diphosphate acetaldehydetransferase decarboxylating | Pyruvate + TPP + H+ => CO2 + 2-Hydroxyethyl-ThPP | cytosol_0 | 1.2.4.1, 2.2.1.6, 4.1.1.1 | (Ga0182879_101279 and Ga0182879_101280) or Ga0182879_106331 | -

Subsystem: Glycolysis / Gluconeogenesis